One subsystem of 93061.132 (emmamglass/PATHGENN), a genome-scale metabolic model of Staphylococcus aureus subsp. aureus NCTC 8325: 39 reactions and 17 genes.
The model file names no subsystems; reactions are grouped by the subsystem or pathway that their identifiers have in BiGG, VMH, KEGG or MetaCyc, so a group may be only a fragment of its pathway.
Identifiers like sau:SA1357 are KEGG genes, often of other species, which seem to stand in for this genome's matching genes.

reaction | equation | compartment | EC | gene rule | PMID
ACCOACr | ATP + Acetyl-CoA + H2CO3 => Malonyl-CoA + ADP + Phosphate + H+ | cytosol | 6.4.1.2 | sau:SA1357 or sau:SA1434 or sau:SA1523 or sau:SA1358 or sam:MW1643 or sax:USA300HOU_1607 | -
FabD | H+ + Malonyl-CoA + ACP <=> CoA + Malonyl-acyl-carrierprotein- | cytosol | 2.3.1.39, 2.3.1.85, 2.3.1.86 | sac:SACOL1244 | -
3-oxo-hexanoyl-[acyl-carrier protein] synthase | Malonyl-acyl-carrierprotein- + Butyryl-ACP <=> ACP + CO2 + 3-Oxohexanoyl-[acp] | cytosol | 2.3.1.179, 2.3.1.180, 2.3.1.41 | sam:MW0866 | -
3-Hydroxyhexanoyl-[Acyl-Carrier Protein] Reductase | D-3-Hydroxyhexanoyl-[acp] + NADP <=> 3-Oxohexanoyl-[acp] + NADPH | cytosol | 1.1.1.100, 2.3.1.85, 2.3.1.86 | sac:SACOL1299 or orh:Ornrh_2321 or sac:SACOL1245 or dte:Dester_1016 | -
3-oxoacyl-[acyl-carrier-protein] synthase | Myristoyl-ACP + Malonyl-acyl-carrierprotein- <=> CO2 + 3-oxohexadecanoyl-acp + ACP | cytosol | 2.3.1.179, 2.3.1.180, 2.3.1.41 | sam:MW0866 | -
(3R)-3-Hydroxypalmitoyl-[acyl-carrier-protein]:NADP+ oxidoreductase | R-3-hydroxypalmitoyl-acyl-carrierprotein- + NADP + 2 H+ <=> 3-oxohexadecanoyl-acp + NADPH | cytosol | 1.1.1.100, 2.3.1.85, 2.3.1.86 | sac:SACOL1299 or orh:Ornrh_2321 or sac:SACOL1245 or dte:Dester_1016 | -
3-oxo-decanoyl-[acyl-carrier protein] synthase | Octanoyl-ACP + Malonyl-acyl-carrierprotein- <=> CO2 + 3-oxodecanoyl-acp + ACP | cytosol | 2.3.1.179, 2.3.1.180, 2.3.1.41 | sam:MW0866 | -
(3R)-3-Hydroxydecanoyl-[acyl-carrier-protein]:NADP+ oxidoreductase | (R)-3-Hydroxydecanoyl-[acyl-carrier protein] + NADP <=> 3-oxodecanoyl-acp + NADPH + H+ | cytosol | 1.1.1.100, 2.3.1.85, 2.3.1.86 | sac:SACOL1299 or orh:Ornrh_2321 or sac:SACOL1245 or dte:Dester_1016 | -
Beta-Ketoacyl-Acp Synthetase | Dodecanoyl-ACP + Malonyl-acyl-carrierprotein- <=> CO2 + 3-oxotetradecanoyl-acp + ACP | cytosol | 2.3.1.179, 2.3.1.180, 2.3.1.41 | sam:MW0866 | -
3-Oxo-Meristoyl-[Acyl-Carrier Protein] Reductase | HMA + NADP <=> 3-oxotetradecanoyl-acp + NADPH | cytosol | 1.1.1.100, 2.3.1.85, 2.3.1.86 | sac:SACOL1299 or orh:Ornrh_2321 or sac:SACOL1245 or dte:Dester_1016 | -
3-oxo-octanoyl-[acyl-carrier protein] synthase | H+ + Hexanoyl-ACP + Malonyl-acyl-carrierprotein- <=> CO2 + 3-oxooctanoyl-acp + ACP | cytosol | 2.3.1.179, 2.3.1.180, 2.3.1.41 | sam:MW0866 | -
(3R)-3-Hydroxyoctanoyl-[acyl-carrier-protein]:NADP+ oxidoreductase | (R)-3-Hydroxyoctanoyl-[acyl-carrier protein] + NADP <=> 3-oxooctanoyl-acp + NADPH + H+ | cytosol | 1.1.1.100, 2.3.1.85, 2.3.1.86 | sac:SACOL1299 or orh:Ornrh_2321 or sac:SACOL1245 or dte:Dester_1016 | -
Acetoacetyl-[Acyl-Carrier Protein] Synthase | Acetyl-ACP + Malonyl-acyl-carrierprotein- <=> CO2 + Acetoacetyl-ACP + ACP | cytosol | 2.3.1.179, 2.3.1.180, 2.3.1.41 | sam:MW0866 | -
(3R)-3-Hydroxybutanoyl-[acyl-carrier protein]:NADP+ oxidoreductase | (R)-3-Hydroxybutanoyl-[acyl-carrier protein] + NADP <=> Acetoacetyl-ACP + NADPH | cytosol | 1.1.1.100, 2.3.1.85, 2.3.1.86 | sac:SACOL1299 or orh:Ornrh_2321 or sac:SACOL1245 or dte:Dester_1016 | -
3-oxo-dodecanoyl-[acyl-carrier protein] synthase | Decanoyl-ACP + Malonyl-acyl-carrierprotein- <=> CO2 + 3-oxododecanoyl-acp + ACP | cytosol | 2.3.1.179, 2.3.1.180, 2.3.1.41 | sam:MW0866 | -
3-Oxo-Dodecanoyl-[Acyl-Carrier Protein] Reductase | D-3-Hydroxydodecanoyl-[acp] + NADP <=> 3-oxododecanoyl-acp + NADPH | cytosol | 1.1.1.100, 2.3.1.85, 2.3.1.86 | sac:SACOL1299 or orh:Ornrh_2321 or sac:SACOL1245 or dte:Dester_1016 | -
3-Oxoacyl-[Acyl-Carrier-Protein] Synthase Homolog | H+ + hexadecanoyl-acp + Malonyl-acyl-carrierprotein- <=> 3-Oxostearoyl-[acp] + CO2 + ACP | cytosol | 2.3.1.-, 2.3.1.179, 2.3.1.41 | sam:MW0866 | -
C-acyltransferase(decarboxylating, oxoacyl- and enoyl-reducing) | Myristoyl-ACP + NAD <=> (2E)-Tetradecenoyl-[acp] + NADH + 2 H+ | cytosol | 1.3.1.9, 2.3.1.86 | sao:SAOUHSC_00947 | -
C-acyltransferase(decarboxylating, oxoacyl- and enoyl-reducing and | NADP + Myristoyl-ACP <=> NADPH + 2 H+ + (2E)-Tetradecenoyl-[acp] | cytosol | 1.3.1.10, 2.3.1.85 | sao:SAOUHSC_00947 | -
Fatty-Acid Synthase | HMA <=> H2O + (2E)-Tetradecenoyl-[acp] | cytosol | 2.3.1.85, 2.3.1.86, 4.2.1.59 | sau:SA1901 | -
Acyl-Coenzyme A Ligase | Palmitate + ATP + CoA => Palmitoyl-CoA + PPi + AMP + H+ | cytosol | 6.2.1.3 | saue:RSAU_000528 or bgm:CAL15_20670 or sac:SACOL0214 | -
Fatty-Acid Synthase | (R)-3-Hydroxyoctanoyl-[acyl-carrier protein] <=> H2O + (2E)-Octenoyl-[acp] | cytosol | 2.3.1.85, 2.3.1.86, 4.2.1.58 | sau:SA1901 | -
Enoyl-[Acyl-Carrier-Protein] Reductase (Nadph) (N-C8:0) | (2E)-Octenoyl-[acp] + NADPH + H+ <=> Octanoyl-ACP + NADP | cytosol | 1.3.1.10, 1.3.1.39, 2.3.1.85 | sao:SAOUHSC_00947 | -
Trans Oct-2-Enoyl-[Acp] Reductase | NAD + Octanoyl-ACP <=> NADH + H+ + (2E)-Octenoyl-[acp] | cytosol | 1.3.1.9, 2.3.1.86 | sao:SAOUHSC_00947 | -
Fatty-Acid Synthase | D-3-Hydroxyhexanoyl-[acp] <=> H2O + (2E)-Hexenoyl-[acp] | cytosol | 2.3.1.85, 2.3.1.86, 4.2.1.58 | sau:SA1901 | -
Enoyl-[Acyl-Carrier-Protein] Reductase (Nadph) (N-C6:0) | (2E)-Hexenoyl-[acp] + NADPH + H+ <=> Hexanoyl-ACP + NADP | cytosol | 1.3.1.10, 1.3.1.39, 2.3.1.85 | sao:SAOUHSC_00947 | -
Trans Hex-2-Enoyl-[Acp]-Reductase | NAD + Hexanoyl-ACP <=> NADH + H+ + (2E)-Hexenoyl-[acp] | cytosol | 1.3.1.9, 2.3.1.86 | sao:SAOUHSC_00947 | -
Fatty-Acid Synthase | (R)-3-Hydroxydecanoyl-[acyl-carrier protein] <=> H2O + H+ + (2E)-Decenoyl-[acp] | cytosol | 2.3.1.85, 2.3.1.86, 4.2.1.58 | sau:SA1901 | -
2enoyl-acp reductase (c10:0) | Decanoyl-ACP + NAD <=> (2E)-Decenoyl-[acp] + NADH + 2 H+ | cytosol | 1.3.1.9, 2.3.1.86 | sao:SAOUHSC_00947 | -
Enoyl-[Acyl-Carrier-Protein] Reductase (Nadph) (N-C10:0) | NADPH + 2 H+ + (2E)-Decenoyl-[acp] <=> NADP + Decanoyl-ACP | cytosol | 1.3.1.10, 2.3.1.85 | sao:SAOUHSC_00947 | -
Crotonoyl-[Acyl-Carrier-Protein] Hydratase | (R)-3-Hydroxybutanoyl-[acyl-carrier protein] <=> H2O + But-2-enoyl-[acyl-carrier protein] | cytosol | 4.2.1.58 | sau:SA1901 | -
2enoyl-acp reductase (c4:0) | Butyryl-ACP + NAD <=> But-2-enoyl-[acyl-carrier protein] + NADH + 2 H+ | cytosol | 1.3.1.9, 2.3.1.86 | sao:SAOUHSC_00947 | -
Enoyl-[Acyl-Carrier-Protein] Reductase (Nadph) (N-C4:0) | NADPH + 2 H+ + But-2-enoyl-[acyl-carrier protein] <=> NADP + Butyryl-ACP | cytosol | 1.3.1.10 | sao:SAOUHSC_00947 | -
Fatty-Acid Synthase | D-3-Hydroxydodecanoyl-[acp] <=> H2O + (2E)-Dodecenoyl-[acp] | cytosol | 2.3.1.85, 2.3.1.86, 4.2.1.58 | sau:SA1901 | -
Trans Dodec-2-Enoyl-[Acp] Reductase | Dodecanoyl-ACP + NAD <=> (2E)-Dodecenoyl-[acp] + NADH + 2 H+ | cytosol | 1.3.1.9, 2.3.1.86 | sao:SAOUHSC_00947 | -
Enoyl-[Acyl-Carrier-Protein] Reductase (Nadph) (N-C12:0) | NADPH + 2 H+ + (2E)-Dodecenoyl-[acp] <=> NADP + Dodecanoyl-ACP | cytosol | 1.3.1.10, 1.3.1.39, 2.3.1.85 | sao:SAOUHSC_00947 | -
Fatty-Acid Synthase | 2 H+ + R-3-hydroxypalmitoyl-acyl-carrierprotein- <=> H2O + (2E)-Hexadecenoyl-[acp] | cytosol | 2.3.1.85, 2.3.1.86, 4.2.1.61 | sau:SA1901 | -
Hexadecanoyl-[Acyl-Carrier Protein:Malonyl-Coa | (2E)-Hexadecenoyl-[acp] + NADPH + H+ <=> hexadecanoyl-acp + NADP | cytosol | 1.3.1.10, 2.3.1.85 | sao:SAOUHSC_00947 | -
2enoyl-acp reductase (c16:0) | NAD + hexadecanoyl-acp <=> NADH + H+ + (2E)-Hexadecenoyl-[acp] | cytosol | 1.3.1.9, 2.3.1.86 | sao:SAOUHSC_00947 | -

Subsystem: Fatty acid biosynthesis